# Valine, leucine and isoleucine biosynthesis - Pseudomonas sp. W03
KEGG pathway pswo00290
Organism: Pseudomonas sp. W03 (Prokaryotes > Bacteria > other Gammaproteobacteria > Pseudomonas)
Genes are placed on KEGG's reference pathway by orthology. The organism may not use every step.
Class: Metabolism > Amino acid metabolism

[Valine/isoleucine biosynthesis, pyruvate => valine / 2-oxobutanoate => isoleucine (module M00019, complete in this genome)]
Step 1: Pyruvate => (S)-2-Acetolactate. (S)-2-Acetolactate + CO2 <=> 2 Pyruvate (R00226, EC 2.2.1.6). Catalysed by acetolactate synthase I/II/III large subunit: SD196_12175, SD196_19995, SD196_21435, SD196_23050; acetolactate synthase I/III small subunit: ilvN (SD196_23045).
Step 2: (S)-2-Acetolactate <=> 3-Hydroxy-3-methyl-2-oxobutanoic acid (R05071, EC 1.1.1.86). Catalysed by ketol-acid reductoisomerase: ilvC (SD196_23040).
Step 3: 3-Hydroxy-3-methyl-2-oxobutanoic acid <=> (R)-2,3-Dihydroxy-3-methylbutanoate. (R)-2,3-Dihydroxy-3-methylbutanoate + NADP+ <=> 3-Hydroxy-3-methyl-2-oxobutanoic acid + NADPH + H+ (R04440, EC 1.1.1.86). Catalysed by ketol-acid reductoisomerase: ilvC.
  Alternative to steps 2-3: (S)-2-Acetolactate => (R)-2,3-Dihydroxy-3-methylbutanoate. (R)-2,3-Dihydroxy-3-methylbutanoate + NADP+ <=> (S)-2-Acetolactate + NADPH + H+ (R04439, EC 1.1.1.86). Catalysed by ketol-acid reductoisomerase: ilvC.
Step 4: (R)-2,3-Dihydroxy-3-methylbutanoate => 3-Methyl-2-oxobutanoic acid. (R)-2,3-Dihydroxy-3-methylbutanoate <=> 3-Methyl-2-oxobutanoic acid + H2O (R04441, EC 4.2.1.9). Catalysed by dihydroxy-acid dehydratase: ilvD (SD196_25570).
Step 5: 3-Methyl-2-oxobutanoic acid => L-Valine. L-Valine + 2-Oxoglutarate <=> 3-Methyl-2-oxobutanoic acid + L-Glutamate (R01214, EC 2.6.1.42). Catalysed by branched-chain amino acid aminotransferase: SD196_03685.
Step 6: New starting compound: 2-Oxobutanoate => (S)-2-Aceto-2-hydroxybutanoate. Pyruvate + 2-Oxobutanoate <=> (S)-2-Aceto-2-hydroxybutanoate + CO2 (R08648, EC 2.2.1.6). Catalysed by acetolactate synthase I/II/III large subunit: SD196_12175, SD196_19995, SD196_21435, SD196_23050; acetolactate synthase I/III small subunit: ilvN.
Step 7: (S)-2-Aceto-2-hydroxybutanoate <=> (R)-3-Hydroxy-3-methyl-2-oxopentanoate (R05069, EC 1.1.1.86). Catalysed by ketol-acid reductoisomerase: ilvC.
Step 8: (R)-3-Hydroxy-3-methyl-2-oxopentanoate <=> (R)-2,3-Dihydroxy-3-methylpentanoate. (R)-2,3-Dihydroxy-3-methylpentanoate + NADP+ <=> (R)-3-Hydroxy-3-methyl-2-oxopentanoate + NADPH + H+ (R05068, EC 1.1.1.86). Catalysed by ketol-acid reductoisomerase: ilvC.
Step 9: (R)-2,3-Dihydroxy-3-methylpentanoate => (S)-3-Methyl-2-oxopentanoic acid. (R)-2,3-Dihydroxy-3-methylpentanoate <=> (S)-3-Methyl-2-oxopentanoic acid + H2O (R05070, EC 4.2.1.9). Catalysed by dihydroxy-acid dehydratase: ilvD.
Step 10: (S)-3-Methyl-2-oxopentanoic acid => L-Isoleucine. L-Isoleucine + 2-Oxoglutarate <=> (S)-3-Methyl-2-oxopentanoic acid + L-Glutamate (R02199, EC 2.6.1.42). Catalysed by branched-chain amino acid aminotransferase: SD196_03685.

[Leucine biosynthesis, 2-oxoisovalerate => 2-oxoisocaproate (module M00432, complete in this genome)]
Step 1: 3-Methyl-2-oxobutanoic acid + Acetyl-CoA => alpha-Isopropylmalate. alpha-Isopropylmalate + CoA <=> Acetyl-CoA + 3-Methyl-2-oxobutanoic acid + H2O (R01213, EC 2.3.3.13). Catalysed by 2-isopropylmalate synthase: leuA (SD196_21195).
Step 2: alpha-Isopropylmalate <=> (2R,3S)-3-Isopropylmalate. alpha-Isopropylmalate <=> 2-Isopropylmaleate + H2O (R03968, EC 4.2.1.33). Catalysed by 3-isopropylmalate/(R)-2-methylmalate dehydratase large subunit: leuC (SD196_19285); 3-isopropylmalate/(R)-2-methylmalate dehydratase small subunit: leuD (SD196_19280). Then: (2R,3S)-3-Isopropylmalate <=> 2-Isopropylmaleate + H2O (R04001, EC 4.2.1.33). Catalysed by 3-isopropylmalate/(R)-2-methylmalate dehydratase large subunit: leuC; 3-isopropylmalate/(R)-2-methylmalate dehydratase small subunit: leuD.
Step 3: (2R,3S)-3-Isopropylmalate => 4-Methyl-2-oxopentanoate. (2R,3S)-3-Isopropylmalate + NAD+ <=> (2S)-2-Isopropyl-3-oxosuccinate + NADH + H+ (R04426, EC 1.1.1.85). Catalysed by 3-isopropylmalate dehydrogenase: leuB (SD196_19270). Then: 4-Methyl-2-oxopentanoate + CO2 <=> (2S)-2-Isopropyl-3-oxosuccinate (R01652). Non-enzymatic.

[Isoleucine biosynthesis, pyruvate => 2-oxobutanoate (module M00535, partly present)]
Step 1: Pyruvate => (R)-2-Methylmalate. Reaction R07399. No gene is listed for this step.
Step 2: (R)-2-Methylmalate => 2-Methylmaleate. (R)-2-Methylmalate <=> 2-Methylmaleate + H2O (R03896, EC 4.2.1.35). Catalysed by 3-isopropylmalate/(R)-2-methylmalate dehydratase large subunit: leuC; 3-isopropylmalate/(R)-2-methylmalate dehydratase small subunit: leuD.
Step 3: 2-Methylmaleate => D-erythro-3-Methylmalate. 2-Methylmaleate + H2O <=> D-erythro-3-Methylmalate (R03898, EC 4.2.1.35). Catalysed by 3-isopropylmalate/(R)-2-methylmalate dehydratase large subunit: leuC; 3-isopropylmalate/(R)-2-methylmalate dehydratase small subunit: leuD.
Step 4: D-erythro-3-Methylmalate => 2-Oxobutanoate. 2-Oxobutanoate + CO2 + NADH + H+ <=> D-erythro-3-Methylmalate + NAD+ (R00994, EC 1.1.1.85). Catalysed by 3-isopropylmalate dehydrogenase: leuB.

[Further reactions]
  L-Threonine => 2-Oxobutanoate. L-Threonine <=> 2-Oxobutanoate + Ammonia (R00996, EC 4.3.1.19). Catalysed by threonine dehydratase: eutB (SD196_00085), ilvA (SD196_25770).
  3-Methyl-2-oxobutanoic acid <=> L-Valine. L-Valine + Pyruvate <=> 3-Methyl-2-oxobutanoic acid + L-Alanine (R01215, EC 2.6.1.66). Catalysed by alanine-synthesizing transaminase: SD196_18135.
  3-Methyl-2-oxobutanoic acid => L-Valine. L-Valine + H2O + NAD+ <=> 3-Methyl-2-oxobutanoic acid + Ammonia + NADH + H+ (R01434, EC 1.4.1.9). Catalysed by leucine dehydrogenase: SD196_21950.
  (S)-3-Methyl-2-oxopentanoic acid => L-Isoleucine. L-Isoleucine + NAD+ + H2O <=> (S)-3-Methyl-2-oxopentanoic acid + Ammonia + NADH + H+ (R02196, EC 1.4.1.9). Catalysed by leucine dehydrogenase: SD196_21950.
  L-Leucine <=> 4-Methyl-2-oxopentanoate. L-Leucine + H2O + NAD+ <=> 4-Methyl-2-oxopentanoate + Ammonia + NADH + H+ (R01088, EC 1.4.1.9). Catalysed by leucine dehydrogenase: SD196_21950.
  L-Leucine <=> 4-Methyl-2-oxopentanoate. L-Leucine + 2-Oxoglutarate <=> 4-Methyl-2-oxopentanoate + L-Glutamate (R01090, EC 2.6.1.42). Catalysed by branched-chain amino acid aminotransferase: SD196_03685.

[Modules complete in this genome]
  Valine/isoleucine biosynthesis, pyruvate => valine / 2-oxobutanoate => isoleucine (M00019)
  Isoleucine biosynthesis, threonine => 2-oxobutanoate => isoleucine (M00570)
  Leucine biosynthesis, 2-oxoisovalerate => 2-oxoisocaproate (M00432)
